A KEGG organism pathway
Organism: Candidatus Mikella endobia (Prokaryotes > Bacteria > Enterobacteria > Mikella)
Projected from a reference pathway through KEGG orthologs, so not all of it need apply to this organism.

## Reaction sequence 1 (genes listed for only part of it)
(1) Pyruvate => (R)-2-Methylmalate. Reaction R07399. No gene is listed for this step.
(2) (R)-2-Methylmalate => 2-Methylmaleate. (R)-2-Methylmalate <=> 2-Methylmaleate + H2O (R03896, EC 4.2.1.35). Catalysed by 3-isopropylmalate/(R)-2-methylmalate dehydratase large subunit: leuC (PMARG_ME00191); 3-isopropylmalate/(R)-2-methylmalate dehydratase small subunit: leuD (PMARG_ME00192).
(3) 2-Methylmaleate => D-erythro-3-Methylmalate. 2-Methylmaleate + H2O <=> D-erythro-3-Methylmalate (R03898, EC 4.2.1.35). Catalysed by 3-isopropylmalate/(R)-2-methylmalate dehydratase large subunit: leuC; 3-isopropylmalate/(R)-2-methylmalate dehydratase small subunit: leuD.
(4) D-erythro-3-Methylmalate => 2-Oxobutanoate. 2-Oxobutanoate + CO2 + NADH + H+ <=> D-erythro-3-Methylmalate + NAD+ (R00994, EC 1.1.1.85). Catalysed by 3-isopropylmalate dehydrogenase: leuB (PMARG_ME00190).

## Reaction sequence 2 (genes listed for only part of it)
(1) 3-Methyl-2-oxobutanoic acid + Acetyl-CoA => alpha-Isopropylmalate. Reaction R01213. No gene is listed for this step.
(2) alpha-Isopropylmalate => (2R,3S)-3-Isopropylmalate. alpha-Isopropylmalate <=> 2-Isopropylmaleate + H2O (R03968, EC 4.2.1.33). Catalysed by 3-isopropylmalate/(R)-2-methylmalate dehydratase large subunit: leuC; 3-isopropylmalate/(R)-2-methylmalate dehydratase small subunit: leuD. Then: (2R,3S)-3-Isopropylmalate <=> 2-Isopropylmaleate + H2O (R04001, EC 4.2.1.33). Catalysed by 3-isopropylmalate/(R)-2-methylmalate dehydratase large subunit: leuC; 3-isopropylmalate/(R)-2-methylmalate dehydratase small subunit: leuD.
(3) (2R,3S)-3-Isopropylmalate => 4-Methyl-2-oxopentanoate. (2R,3S)-3-Isopropylmalate + NAD+ <=> (2S)-2-Isopropyl-3-oxosuccinate + NADH + H+ (R04426, EC 1.1.1.85). Catalysed by 3-isopropylmalate dehydrogenase: leuB. Then: 4-Methyl-2-oxopentanoate + CO2 <=> (2S)-2-Isopropyl-3-oxosuccinate (R01652). Non-enzymatic.

## Further reactions
4-Phospho-L-aspartate => L-Aspartate 4-semialdehyde. L-Aspartate 4-semialdehyde + Orthophosphate + NADP+ <=> 4-Phospho-L-aspartate + NADPH + H+ (R02291, EC 1.2.1.11). Catalysed by aspartate-semialdehyde dehydrogenase: asd (PMARG_ME00299).
2-Oxoglutarate => Succinyl-CoA. 2-Oxoglutarate + CoA + NAD+ <=> Succinyl-CoA + CO2 + NADH + H+ (R08549, EC 1.2.1.105). Catalysed by dihydrolipoyl dehydrogenase: lpdA (PMARG_ME00330).
2-Oxoadipate => Glutaryl-CoA. 2-Oxoadipate + CoA + NAD+ <=> Glutaryl-CoA + CO2 + NADH + H+ (R01933, EC 1.2.1.-). Catalysed by dihydrolipoyl dehydrogenase: lpdA.
Pyruvate => Acetyl-CoA. Pyruvate + CoA + NAD+ <=> Acetyl-CoA + CO2 + NADH + H+ (R00209, EC 1.2.1.104). Catalysed by pyruvate dehydrogenase E1 component: aceE (PMARG_ME00332); dihydrolipoyl dehydrogenase: lpdA; pyruvate dehydrogenase E2 component (dihydrolipoyllysine-residue acetyltransferase): aceF (PMARG_ME00331).
3-Methyl-2-oxobutanoic acid => 2-Methylpropanoyl-CoA. 3-Methyl-2-oxobutanoic acid + CoA + NAD+ <=> 2-Methylpropanoyl-CoA + CO2 + NADH + H+ (R01210, EC 1.2.1.25). Catalysed by dihydrolipoyl dehydrogenase: lpdA.
(S)-3-Methyl-2-oxopentanoic acid => (S)-2-Methylbutanoyl-CoA. (S)-3-Methyl-2-oxopentanoic acid + CoA + NAD+ <=> (S)-2-Methylbutanoyl-CoA + CO2 + NADH + H+ (R03171, EC 1.2.1.25). Catalysed by dihydrolipoyl dehydrogenase: lpdA.
alpha-Isopropylmalate => (2R,3S)-3-Isopropylmalate. (2R,3S)-3-Isopropylmalate <=> alpha-Isopropylmalate (R10170, EC 4.2.1.33). Catalysed by 3-isopropylmalate/(R)-2-methylmalate dehydratase large subunit: leuC; 3-isopropylmalate/(R)-2-methylmalate dehydratase small subunit: leuD.
(2R,3S)-3-Isopropylmalate => 4-Methyl-2-oxopentanoate. (2R,3S)-3-Isopropylmalate + NAD+ <=> 4-Methyl-2-oxopentanoate + CO2 + NADH + H+ (R10052, EC 1.1.1.85). Catalysed by 3-isopropylmalate dehydrogenase: leuB.
4-Methyl-2-oxopentanoate => 3-Methylbutanoyl-CoA. 4-Methyl-2-oxopentanoate + CoA + NAD+ <=> 3-Methylbutanoyl-CoA + CO2 + NADH + H+ (R01651, EC 1.2.1.25). Catalysed by dihydrolipoyl dehydrogenase: lpdA.
2-(2'-Methylthio)ethylmalic acid <=> 3-(2'-Methylthio)ethylmalic acid (R08620, EC 4.2.1.170). Catalysed by 3-isopropylmalate/(R)-2-methylmalate dehydratase large subunit: leuC.
2-(3'-Methylthio)propylmalic acid <=> 3-(3'-Methylthio)propylmalic acid (R08624, EC 4.2.1.170). Catalysed by 3-isopropylmalate/(R)-2-methylmalate dehydratase large subunit: leuC.
2-(4'-Methylthio)butylmalic acid <=> 3-(4'-Methylthio)butylmalic acid (R08628, EC 4.2.1.170). Catalysed by 3-isopropylmalate/(R)-2-methylmalate dehydratase large subunit: leuC.
2-(5'-Methylthio)pentylmalic acid <=> 3-(5'-Methylthio)pentylmalic acid (R08634, EC 4.2.1.170). Catalysed by 3-isopropylmalate/(R)-2-methylmalate dehydratase large subunit: leuC.
2-(6'-Methylthio)hexylmalic acid <=> 3-(6'-Methylthio)hexylmalic acid (R08641, EC 4.2.1.170). Catalysed by 3-isopropylmalate/(R)-2-methylmalate dehydratase large subunit: leuC.
2-(7'-Methylthio)heptylmalic acid <=> 3-(7'-Methylthio)heptylmalic acid (R08645, EC 4.2.1.170). Catalysed by 3-isopropylmalate/(R)-2-methylmalate dehydratase large subunit: leuC.

Name of this pathway: 2-Oxocarboxylic acid metabolism - Candidatus Mikella endobia
KEGG pathway cmik01210
Class: Pathway map

2-Oxocarboxylic acids, also called 2-oxo acids and alpha-keto acids, are the most elementary set of metabolites that includes pyruvate (2-oxopropanoate), 2-oxobutanoate, oxaloacetate (2-oxosuccinate) and 2-oxoglutarate. This diagram illustrates the architecture of chain extension and modification reaction modules for 2-oxocarboxylic acids. The chain extension module RM001 is a tricarboxylic pathway where acetyl-CoA derived carbon is used to extend the chain length by one. The chain modification modules RM002 (including RM032) and RM033, together with a reductive amination step (RC00006 or RC00036), generate basic and branched-chain amino acids, respectively. The modification module RM030 is used in the biosynthesis of glucosinolates, a class of plant secondary metabolites, for conversion to oxime followed by addition of thio-glucose moiety. Furthermore, the chain extension from 2-oxoadipate to 2-oxosuberate is followed by coenzyme B biosynthesis in methonogenic archaea.

## Modules complete in this genome
Pyruvate oxidation, pyruvate => acetyl-CoA (M00307)
